412419.20 (emmamglass/PATHGENN): Porphyrin and chlorophyll metabolism
Organism: Borrelia duttonii Ly
6 reactions and 7 genes.
The model file names no subsystems; reactions are grouped by the subsystem or pathway that their identifiers have in BiGG, VMH, KEGG or MetaCyc, so a group may be only a fragment of its pathway.
Identifiers like elq:Ga0102493_111846 are KEGG genes, often of other species, which seem to stand in for this genome's matching genes.

1. Magnesium-protoporphyrin IX chelatase (rxn38539_c), EC 6.6.1.1
   Mg + Protoporphyrin + H2O + ATP <=> Mg-protoporphyrin IX + ADP + Phosphate + 3 H+  (cytosol)
   Genes: elq:Ga0102493_111846 or mka:MK0192

2. Anaerobic Cobalt Chelatase (rxn37661_c), EC 4.99.1.3
   Co2+ + Sirohydrochlorin <=> Cobalt-precorrin 2 + 2 H+  (cytosol)
   Genes: kal:KALB_1452

3. Coproporphyrinogen-Iii:S-Adenosyl-L-Methionine Oxidoreductase(Decarboxylating) (rxn32318_c), EC 1.3.98.3, 1.3.99.22
   CoproporphyrinogenIII + 2 S-Adenosyl-L-methionine <=> 2 L-Methionine + ProtoporphyrinogenIX + 2 5'-Deoxyadenosine + 2 CO2  (cytosol)
   Genes: cazo:G3A45_02800

4. S-Adenosyl-L-Methionine:Cobalt-Precorrin-5B (C1)-Methyltransferase (rxn07587_c), EC 2.1.1.195
   Cobalt-precorrin 5B + S-Adenosyl-L-methionine <=> Cobalt-precorrin 6 + S-Adenosyl-homocysteine + H+  (cytosol)
   Genes: fpa:FPR_29210 or pth:PTH_0951

5. S-Adenosyl-L-methionine:precorrin-3B C17-methyltransferase (rxn03513_c), EC 2.1.1.131
   Precorrin 3B + S-Adenosyl-L-methionine <=> Precorrin 4 + S-Adenosyl-homocysteine + 2 H+  (cytosol)
   Genes: smul:SMUL_1562

6. precorrin-3B C17-methyltransferase (rxn04047_c), EC 2.1.1.131
   Cobalt-precorrin 3 + S-Adenosyl-L-methionine <=> Cobalt-precorrin 4 + S-Adenosyl-homocysteine + H+  (cytosol)
   Genes: smul:SMUL_1562